Threonine and Lysine Metabolism in an organism or community that the file does not name
Subsystem of pelargonidin_model (AndrasHartmann/OptPipe), a genome-scale metabolic model of an organism or community that the file does not name. It holds 13 reactions and 13 genes.

- ATP C10H12N5O13P3 + L-Aspartate -> ADP C10H12N5O10P2 + 4-Phospho-L-aspartate in the cytoplasm. lysC, encoded by lysC.
- NADPH + 4-Phospho-L-aspartate -> 2 H+ + Phosphate + NADP+ + L-Aspartate 4-semialdehyde in the cytoplasm. asd, encoded by asd.
- Pyruvate + L-Aspartate 4-semialdehyde -> 2 H2O + 2,3-Dihydrodipicolinate in the cytoplasm. dapA, encoded by dapA.
- H+ + NADPH + 2,3-Dihydrodipicolinate -> NADP+ + 2,3,4,5-Tetrahydrodipicolinate in the cytoplasm. dapB, encoded by dapB.
- H2O + Succinyl-CoA + 2,3,4,5-Tetrahydrodipicolinate -> CoA + N-Succinyl-2-L-amino-6-oxoheptanedioate in the cytoplasm. dapD, encoded by dapD.
- L-Glutamate + N-Succinyl-2-L-amino-6-oxoheptanedioate -> 2-Oxoglutarate + N-Succinyl-LL-2,6-diaminoheptanedioate in the cytoplasm. dapC, encoded by dapC.
- H2O + N-Succinyl-LL-2,6-diaminoheptanedioate -> suc + LL-2,6-Diaminoheptanedioate in the cytoplasm. dapE, encoded by dapE.
- LL-2,6-Diaminoheptanedioate -> 26dap_M in the cytoplasm. dapF, encoded by dapF.
- 26dap_M -> CO2 + L-Lysine in the cytoplasm. lysA, encoded by lysA.
- H+ + NADPH + Ammonia + 2,3,4,5-Tetrahydrodipicolinate -> NADP+ + 26dap_M in the cytoplasm. ddh, encoded by ddh.
- H+ + NADPH + L-Aspartate 4-semialdehyde -> NADP+ + L-Homoserine in the cytoplasm. hom, encoded by hom.
- ATP C10H12N5O13P3 + L-Homoserine -> ADP C10H12N5O10P2 + O-Phospho-L-homoserine in the cytoplasm. thrB, encoded by thrB.
- H2O + O-Phospho-L-homoserine -> 3 H+ + Phosphate + L-Threonine in the cytoplasm. thrC, encoded by thrC.

Genes: lysC, asd, dapA, dapB, dapD, dapC, dapE, dapF, ddh, lysA, thrB, thrC, hom